Oxidative Phosphorylation in Mycoplasmoides genitalium G37
Subsystem of iPS189 (karthik1290/Metrec), a genome-scale metabolic model of Mycoplasmoides genitalium G37. It holds 3 reactions and 9 genes.
The model file names no subsystems; reactions are grouped by the subsystem or pathway that their identifiers have in BiGG, VMH, KEGG or MetaCyc, so a group may be only a fragment of its pathway.

- ADP [cytoplasm or cytosol] + 4 H [extracellular or Extraorganism] + Phosphate [cytoplasm or cytosol] <=> ATP [cytoplasm or cytosol] + 3 H [cytoplasm or cytosol] + H2O [cytoplasm or cytosol]. ATP synthase four protons for one ATP (EC 3.6.3.14), encoded by MG399 and MG400 and MG401 and MG402 and MG403 and MG404 and MG405.
- ATP [cytoplasm or cytosol] + H2O [cytoplasm or cytosol] + Calcium [extracellular or Extraorganism] => ADP [cytoplasm or cytosol] + H [cytoplasm or cytosol] + Phosphate [cytoplasm or cytosol] + Calcium [cytoplasm or cytosol]. calcium efflux via ABC system (EC 3.6.3, 3.6.3.8), encoded by MG071.
- H + Nicotinamide adenine dinucleotide phosphate reduced + Oxidized_thioredoxin => NADP+ + Reduced_thioredoxin in the cytoplasm or cytosol. thioredoxin reductase NADPH (EC 1.6.4.5, 1.8.1.9), encoded by MG102.

Genes: MG399, MG400, MG401, MG402, MG403, MG404, MG405, MG071, MG102